Nicotinate and nicotinamide metabolism in Roseburia sp. CAG:303 (metagenomic species pangenome msp_0305)
Subsystem of Gut microbiome atlas model msp_0305, a genome-scale metabolic model of Roseburia sp. CAG:303 (metagenomic species pangenome msp_0305). It holds 17 reactions.
The model file names no subsystems; reactions are grouped by the subsystem or pathway that their identifiers have in BiGG, VMH, KEGG or MetaCyc, so a group may be only a fragment of its pathway.

reaction | equation | compartment | EC | gene rule | PMID
rxn00076: NAD+ phosphohydrolase | H2O + NAD -> AMP + Nicotinamide ribonucleotide | cytosol | 3.6.1.22, 3.6.1.9 | - | -
rxn00105: ATP:nicotinamide-nucleotide adenylyltransferase | ATP + Nicotinamide ribonucleotide <-> NAD + PPi | cytosol | 2.7.7.1, 2.7.7.18 | - | -
rxn01669: Nicotinamide-D-ribonucleotide amidohydrolase | H2O + Nicotinamide ribonucleotide -> NH3 + Nicotinate ribonucleotide | cytosol | 3.5.1.42 | - | -
rxn01265: Nicotinate D-ribonucleotide:pyrophosphate phosphoribosyltransferase | PPi + Nicotinate ribonucleotide <-> H+ + PRPP + Niacin | cytosol | 2.4.2.11 | - | -
rxn02402: Nicotinate-nucleotide:pyrophosphate phosphoribosyltransferase | CO2 + PPi + Nicotinate ribonucleotide <-> 2 H+ + PRPP + Quinolinate | cytosol | 2.4.2.19 | - | -
rxn01647: Nicotinate D-ribonucleoside:orthophosphate ribosyltransferase | Phosphate + Nicotinate D-ribonucleoside <-> Niacin + Ribose 1-phosphate | cytosol | 2.4.2.1 | - | -
rxn01646: N-Ribosylnicotinamide:orthophosphate ribosyltransferase | Phosphate + N-Ribosylnicotinamide <-> Nicotinamide + Ribose 1-phosphate | cytosol | 2.4.2.1 | - | -
rxn00938: Nicotinamide amidohydrolase | H2O + Nicotinamide -> NH3 + Niacin | cytosol | 3.5.1.19 | - | -
rxn02155: ATP:nicotinamide-nucleotide adenylyltransferase | ATP + Nicotinate ribonucleotide <-> PPi + Deamido-NAD | cytosol | 2.7.7.1, 2.7.7.18 | - | -
rxn00190: Deamido-NAD+:L-glutamine amido-ligase (AMP-forming) | H2O + ATP + L-Glutamine + Deamido-NAD -> NAD + PPi + AMP + L-Glutamate | cytosol | 6.3.5.1 | - | -
rxn02154: Deamino-NAD+ nucleotidohydrolase | H2O + Deamido-NAD -> AMP + Nicotinate ribonucleotide | cytosol | 3.6.1.9, 3.6.1.22 | - | -
rxn02400: Nicotinate D-ribonucleotide phosphohydrolase | H2O + Nicotinate ribonucleotide -> Phosphate + H+ + Nicotinate D-ribonucleoside | cytosol | 3.1.3.5 | - | -
rxn01670: Nicotinamide ribonucleotide phosphohydrolase | H2O + Nicotinamide ribonucleotide -> Phosphate + H+ + N-Ribosylnicotinamide | cytosol | 3.1.3.5 | - | -
rxn00077: ATP:NAD+ 2'-phosphotransferase | ATP + NAD -> NADP + ADP | cytosol | 2.7.1.23 | - | -
rxn00338: L-aspartate oxidase | O2 + L-Aspartate -> H2O2 + H+ + Iminoaspartate | cytosol | 1.4.3.16 | - | -
rxn02988: quinolinate synthase | Glycerone-phosphate + Iminoaspartate -> 2 H2O + Phosphate + H+ + Quinolinate | cytosol | 2.5.1.72 | - | -
rxn02202: 2,3-Dimethylmalate hydro-lyase | 2,3-Dimethylmalate <-> H2O + Dimethylmaleic acid | cytosol | 4.2.1.85 | - | -